Membrane Lipid Metabolism in Streptomyces coelicolor A3(2)
Subsystem of Sco4_ver4 (Streptomyces_coelicolor-GEM), a genome-scale metabolic model of Streptomyces coelicolor A3(2). It holds 45 reactions and 29 genes.

- CoA + 3-Oxooctadecanoyl-CoA <=> Acetyl-CoA + Palmitoyl-CoA (n-C16:0CoA) in the cytoplasm. acetyl-CoA acyltransferase (hexadecanoyl-CoA) (r) (EC 2.3.1.16), encoded by x(1104) or or or x(140) or or or x(675) or or or x(977).
- 2 Acetyl-CoA <=> CoA + Acetoacetyl-CoA in the cytoplasm. acetyl-CoA C-acetyltransferase (EC 2.3.1.9), encoded by x(852) or or or x(1104) or or or x(140) or or or x(675) or or or x(977).
- H+ + NADH + Acetoacetyl-CoA <=> NAD+ + (S)-3-Hydroxybutanoyl-CoA in the cytoplasm. 3-hydroxyacyl-CoA dehydrogenase (acetoacetyl-CoA) (EC 1.1.1.35), encoded by x(1094).
- Acetyl-CoA + Butanoyl-CoA <=> CoA + 3-Oxohexanoyl-CoA in the cytoplasm. acetyl-CoA C-acyltransferase (butanoyl-CoA) (r) (EC 2.3.1.16), encoded by x(1104) or or or x(140) or or or x(675) or or or x(977).
- H+ + NADH + 3-Oxohexanoyl-CoA <=> NAD+ + (S)-3-Hydroxyhexanoyl-CoA in the cytoplasm. 3-hydroxyacyl-CoA dehydrogenase (3-oxohexanoyl-CoA) (EC 1.1.1.35), encoded by x(1094).
- (S)-3-Hydroxyhexanoyl-CoA <=> H2O + trans-Hex-2-enoyl-CoA in the cytoplasm. 3-hydroxyacyl-CoA dehydratase (3-hydroxyhexanoyl-CoA) (EC 4.2.1.17), encoded by x(1094) or or or x(665).
- FAD + Hexanoyl-CoA (n-C6:0CoA) <=> FADH2 + trans-Hex-2-enoyl-CoA in the cytoplasm. acyl-CoA dehydrogenase (hexanoyl-CoA) (EC 1.3.99.3), encoded by x(214) or or or x(423) or or or x(1103) or or or x(427).
- Acetyl-CoA + Hexanoyl-CoA (n-C6:0CoA) <=> CoA + 3-Oxooctanoyl-CoA in the cytoplasm. acetyl-CoA C-acyltransferase (hexanoyl-CoA) (r) (EC 2.3.1.16), encoded by x(1104) or or or x(140) or or or x(675) or or or x(977).
- H+ + NADH + 3-Oxooctanoyl-CoA <=> NAD+ + (S)-3-Hydroxyoctanoyl-CoA in the cytoplasm. 3-hydroxyacyl-CoA dehydrogenase (3-oxooctanoyl-CoA) (EC 1.1.1.35), encoded by x(1094).
- (S)-3-Hydroxyoctanoyl-CoA <=> H2O + trans-Oct-2-enoyl-CoA in the cytoplasm. 3-hydroxyacyl-CoA dehydratase (3-hydroxyoctanoyl-CoA) (EC 4.2.1.17), encoded by x(1094) or or or x(665).
- FAD + Octanoyl-CoA (n-C8:0CoA) <=> FADH2 + trans-Oct-2-enoyl-CoA in the cytoplasm. acyl-CoA dehydrogenase (octanoyl-CoA) (EC 1.3.99.3), encoded by x(214) or or or x(423) or or or x(1103).
- Acetyl-CoA + Octanoyl-CoA (n-C8:0CoA) <=> CoA + 3-Oxodecanoyl-CoA in the cytoplasm. acetyl-CoA C-acyltransferase (octanoyl-CoA) (r) (EC 2.3.1.16), encoded by x(1104) or or or x(140) or or or x(675) or or or x(977).
- H+ + NADH + 3-Oxodecanoyl-CoA <=> NAD+ + (S)-3-Hydroxydecanoyl-CoA in the cytoplasm. 3-hydroxyacyl-CoA dehydrogenase (3-oxodecanoyl-CoA) (EC 1.1.1.35), encoded by x(1094).
- (S)-3-Hydroxydecanoyl-CoA <=> H2O + trans-Dec-2-enoyl-CoA in the cytoplasm. 3-hydroxyacyl-CoA dehydratase (3-hydroxydecanoyl-CoA) (EC 4.2.1.17), encoded by x(1094) or or or x(665).
- FAD + Decanoyl-CoA (n-C10:0CoA) <=> FADH2 + trans-Dec-2-enoyl-CoA in the cytoplasm. acyl-CoA dehydrogenase (decanoyl-CoA) (EC 1.3.99.3), encoded by x(214) or or or x(423) or or or x(1103).
- Acetyl-CoA + Decanoyl-CoA (n-C10:0CoA) <=> CoA + 3-Oxododecanoyl-CoA in the cytoplasm. acetyl-CoA C-acyltransferase (decanoyl-CoA) (r) (EC 2.3.1.16), encoded by x(1104) or or or x(140) or or or x(675) or or or x(977).
- H+ + NADH + 3-Oxododecanoyl-CoA <=> NAD+ + (S)-3-Hydroxydodecanoyl-CoA in the cytoplasm. 3-hydroxyacyl-CoA dehydrogenase (3-oxododecanoyl-CoA) (EC 1.1.1.35), encoded by x(1094).
- (S)-3-Hydroxydodecanoyl-CoA <=> H2O + trans-Dodec-2-enoyl-CoA in the cytoplasm. 3-hydroxyacyl-CoA dehydratase (3-hydroxydodecanoyl-CoA) (EC 4.2.1.17), encoded by x(1094) or or or x(665).
- FAD + Dodecanoyl-CoA (n-C12:0CoA) <=> FADH2 + trans-Dodec-2-enoyl-CoA in the cytoplasm. acyl-CoA dehydrogenase (dodecanoyl-CoA) (EC 1.3.99.3), encoded by x(214) or or or x(423) or or or x(1103).
- Acetyl-CoA + Dodecanoyl-CoA (n-C12:0CoA) <=> CoA + 3-Oxotetradecanoyl-CoA in the cytoplasm. acetyl-CoA C-acyltransferase (dodecanoyl-CoA) (r) (EC 2.3.1.16), encoded by x(1104) or or or x(140) or or or x(675) or or or x(977).
- H+ + NADH + 3-Oxotetradecanoyl-CoA <=> NAD+ + (S)-3-Hydroxytetradecanoyl-CoA in the cytoplasm. 3-hydroxyacyl-CoA dehydrogenase (3-oxotetradecanoyl-CoA) (EC 1.1.1.35), encoded by x(1094).
- (S)-3-Hydroxytetradecanoyl-CoA <=> H2O + trans-Tetradec-2-enoyl-CoA in the cytoplasm. 3-hydroxyacyl-CoA dehydratase (3-hydroxytetradecanoyl-CoA) (EC 4.2.1.17), encoded by x(1094) or or or x(665).
- FAD + Tetradecanoyl-CoA (n-C14:0CoA) <=> FADH2 + trans-Tetradec-2-enoyl-CoA in the cytoplasm. acyl-CoA dehydrogenase (tetradecanoyl-CoA) (EC 1.3.99.3), encoded by x(214) or or or x(423) or or or x(1103).
- Tetradecenoyl-CoA (n-C14:1CoA) <=> trans-Tetradec-2-enoyl-CoA in the cytoplasm. 3-cis-2-trans-enoyl-CoA isomerase (EC 5.3.3.8), encoded by x(1094).
- Acetyl-CoA + Tetradecanoyl-CoA (n-C14:0CoA) <=> CoA + 3-Oxohexadecanoyl-CoA in the cytoplasm. acetyl-CoA C-acyltransferase (tetradecanoyl-CoA) (r) (EC 2.3.1.16), encoded by x(1104) or or or x(140) or or or x(675) or or or x(977).
- H+ + NADH + 3-Oxohexadecanoyl-CoA <=> NAD+ + (S)-3-Hydroxyhexadecanoyl-CoA in the cytoplasm. 3-hydroxyacyl-CoA dehydrogenase (3-oxohexadecanoyl-CoA) (EC 1.1.1.35), encoded by x(1094).
- (S)-3-Hydroxyhexadecanoyl-CoA <=> H2O + trans-Hexadec-2-enoyl-CoA in the cytoplasm. 3-hydroxyacyl-CoA dehydratase (3-hydroxyhexadecanoyl-CoA) (EC 4.2.1.17), encoded by x(1094) or or or x(665).
- FAD + Palmitoyl-CoA (n-C16:0CoA) <=> FADH2 + trans-Hexadec-2-enoyl-CoA in the cytoplasm. acyl-CoA dehydrogenase (hexadecanoyl-CoA) (EC 1.3.99.3), encoded by x(214) or or or x(423) or or or x(1103).
- Hexadecenoyl-CoA (n-C16:1CoA) <=> trans-Hexadec-2-enoyl-CoA in the cytoplasm. 3-cis-2-trans-enoyl-CoA isomerase (EC 5.3.3.8), encoded by x(1094).
- Acetyl-CoA + ATP + Bicarbonate => Malonyl-CoA + H+ + ADP + Phosphate in the cytoplasm. acetyl-CoA carboxylase (EC 6.4.1.2), encoded by (x(365) or or or (x(883) or and or x(884))) or and or (x(425) or or or x(753) or or or x(1024)).
- Malonyl-CoA + acyl carrier protein <=> CoA + Malonyl-[acyl-carrier protein] in the cytoplasm. Malonyl-CoA-ACP transacylase (EC 2.3.1.39), encoded by x(358) or and or (x(360) or or or x(43) or or or x(131) or or or x(135)).
- H+ + Malonyl-[acyl-carrier protein] + Acetyl-ACP => CO2 + Acetoacetyl-ACP + acyl carrier protein in the cytoplasm. beta-ketoacyl-ACP synthase (EC 2.3.1.41), encoded by x(42) or or or x(361) or or or x(130).
- acyl carrier protein + 2-Methylbutanoyl-CoA <=> CoA + Ante-isovaleryl-ACP (ante-iso-C5:0ACP) in the cytoplasm. 2-Methyl-butanoyl-CoA-ACP transacylase, encoded by (x(134) or or or x(359) or or or x(1061)) or and or (x(360) or or or x(43) or or or x(131) or or or x(135)).
- Acetyl-CoA + acyl carrier protein <=> CoA + Acetyl-ACP in the cytoplasm. Acetyl-CoA ACP transacylase (EC 2.3.1.38), encoded by (x(134) or or or x(359) or or or x(1061)) or and or (x(360) or or or x(43) or or or x(131) or or or x(135)).
- Butanoyl-CoA + acyl carrier protein <=> CoA + Butyryl-ACP (n-C4:0ACP) in the cytoplasm. Butyryl-CoA-ACP transacylase, encoded by (x(134) or or or x(359) or or or x(1061)) or and or (x(360) or or or x(43) or or or x(131) or or or x(135)).
- Isobutyryl-CoA + acyl carrier protein <=> CoA + Isobutyryl-ACP (iso-C4:0ACP) in the cytoplasm. Isobutiryl-CoA-ACP transacylase, encoded by (x(134) or or or x(359) or or or x(1061)) or and or (x(360) or or or x(43) or or or x(131) or or or x(135)).
- acyl carrier protein + Isovaleryl-CoA <=> CoA + Isovaleryl-ACP (iso-C5:0ACP) in the cytoplasm. Isovaleryl-CoA-ACP transacylase, encoded by (x(134) or or or x(359) or or or x(1061)) or and or (x(360) or or or x(43) or or or x(131) or or or x(135)).
- Propanoyl-CoA + acyl carrier protein <=> CoA + Propionyl-ACP (n-C3:0ACP) in the cytoplasm. Propionyl-CoA-ACP transacylase, encoded by (x(134) or or or x(359) or or or x(1061)) or and or (x(360) or or or x(43) or or or x(131) or or or x(135)).
- H+ + Acetyl-CoA + Malonyl-[acyl-carrier protein] => CoA + CO2 + Acetoacetyl-ACP in the cytoplasm. beta-ketoacyl-ACP synthase (2) (EC 2.3.1.180), encoded by (x(134) or or or x(359) or or or x(1061)) or and or (x(360) or or or x(43) or or or x(131) or or or x(135)).
- H+ + Malonyl-[acyl-carrier protein] => CO2 + Acetyl-ACP in the cytoplasm. Malonyl-ACP decarboxylase (EC 2.3.1, 4.1.1.87), encoded by x(42).
- FAD + Butanoyl-CoA <=> FADH2 + Crotonoyl-CoA in the cytoplasm. acyl-CoA dehydrogenase (butanoyl-CoA) (EC 1.3.99.2), encoded by x(214) or or or x(423) or or or x(1103) or or or x(427).
- FAD + Stearoyl-CoA (n-C18:0CoA) <=> FADH2 + trans-Octadec-2-enoyl-CoA in the cytoplasm. acyl-CoA dehydrogenase (octadecanoyl-CoA) (EC 1.3.99.3), encoded by x(214) or or or x(423) or or or x(1103).
- Octadecenoyl-CoA (n-C18:1CoA) <=> trans-Octadec-2-enoyl-CoA in the cytoplasm. 3-cis-2-trans-enoyl-CoA isomerase (EC 5.3.3.8), encoded by x(1094).
- (S)-3-Hydroxyoctadecanoyl-CoA <=> H2O + trans-Octadec-2-enoyl-CoA in the cytoplasm. 3-hydroxyacyl-CoA dehydratase (3-hydroxyoctadecanoyl-CoA) (EC 4.2.1.17), encoded by x(1094) or or or x(665).
- H+ + NADH + 3-Oxooctadecanoyl-CoA <=> NAD+ + (S)-3-Hydroxyoctadecanoyl-CoA in the cytoplasm. 3-hydroxyacyl-CoA dehydrogenase (3-oxooctadecanoyl-CoA) (EC 1.1.1.35), encoded by x(1094).

Genes: x, 134, 359, 1061, 360, 43, 131, 135, 852, 1104, 140, 675, 977, 365, 883, 884, 425, 753, 1024, 214, 423, 1103, 427, 1094, 665, 42, 361, 130, 358